Microbial metabolism in diverse environments - Geobacillus sp. Y412MC61 (part 2 of 2)
KEGG pathway gyc01120
Organism: Geobacillus sp. Y412MC61 (Prokaryotes > Bacteria > Bacilli > Geobacillus)
Projected from a reference pathway through KEGG orthologs, so not all of it need apply to this organism.

## Further reactions
  5,10-Methylenetetrahydrofolate <=> 5-Methyltetrahydrofolate. 5-Methyltetrahydrofolate + NAD+ <=> 5,10-Methylenetetrahydrofolate + NADH + H+ (R07168, EC 1.5.1.54). Catalysed by methionine synthase / methylenetetrahydrofolate reductase (NADH): GYMC61_1524.
  Maleamate <=> Maleic acid. Maleic acid + Ammonia <=> Maleamate + H2O (R03540, EC 3.5.1.107). Catalysed by maleamate amidohydrolase: GYMC61_3600.
  (2R)-O-Phospho-3-sulfolactate <=> (2R)-3-Sulfolactate. (2R)-O-Phospho-3-sulfolactate + H2O <=> (2R)-3-Sulfolactate + Orthophosphate (R05789, EC 3.1.3.71). Catalysed by 2-phosphosulfolactate phosphatase: GYMC61_1806.
  (2R)-3-Sulfolactate <=> 3-Sulfopyruvate. (2R)-3-Sulfolactate + NAD+ <=> 3-Sulfopyruvate + NADH + H+ (R07136, EC 1.1.1.37). Catalysed by malate dehydrogenase: GYMC61_0783.
  L-Aspartate <=> 4-Phospho-L-aspartate. ATP + L-Aspartate <=> ADP + 4-Phospho-L-aspartate (R00480, EC 2.7.2.4). Catalysed by aspartate kinase: GYMC61_2061, GYMC61_3293.
  4-Phospho-L-aspartate <=> L-Aspartate 4-semialdehyde. L-Aspartate 4-semialdehyde + Orthophosphate + NADP+ <=> 4-Phospho-L-aspartate + NADPH + H+ (R02291, EC 1.2.1.11). Catalysed by aspartate-semialdehyde dehydrogenase: GYMC61_2060.
  Cyclohexane-1-carboxylate <=> Cyclohexane-1-carbonyl-CoA. Cyclohexane-1-carboxylate + CoA + ATP <=> Cyclohexane-1-carbonyl-CoA + AMP + Diphosphate (R05620, EC 6.2.1.-). Catalysed by cyclohexanecarboxylate-CoA ligase: GYMC61_2287.
  Ascorbate <=> L-Ascorbate 6-phosphate. Protein N(pi)-phospho-L-histidine + Ascorbate <=> Protein histidine + L-Ascorbate 6-phosphate (R07671, EC 2.7.1.194). Catalysed by ascorbate PTS system EIIA or EIIAB component: GYMC61_2933; ascorbate PTS system EIIB component: GYMC61_2932; ascorbate PTS system EIIC component: GYMC61_2931.
  L-Ribulose 5-phosphate <=> D-Xylulose 5-phosphate (R05850, EC 5.1.3.4). Catalysed by L-ribulose-5-phosphate 4-epimerase: GYMC61_2736.
  3-Oxopropanoate <=> Acetyl-CoA. 3-Oxopropanoate + CoA + NAD+ <=> Acetyl-CoA + CO2 + NADH + H+ (R00705, EC 1.2.1.18, 1.2.1.27). Catalysed by malonate-semialdehyde dehydrogenase (acetylating) / methylmalonate-semialdehyde dehydrogenase: GYMC61_2217, GYMC61_2801.
  3-Oxopropanoate <=> Acetyl-CoA. 3-Oxopropanoate + CoA + NADP+ <=> Acetyl-CoA + CO2 + NADPH + H+ (R00706, EC 1.2.1.18). Catalysed by malonate-semialdehyde dehydrogenase (acetylating) / methylmalonate-semialdehyde dehydrogenase: GYMC61_2217, GYMC61_2801.
  D-Fructose 6-phosphate <=> D-Fructose 1,6-bisphosphate. ATP + D-Fructose 6-phosphate <=> ADP + D-Fructose 1,6-bisphosphate (R00756, EC 2.7.1.11). Catalysed by 6-phosphofructokinase 1: GYMC61_0777.
  Oxaloacetate <=> Phosphoenolpyruvate. ATP + Oxaloacetate <=> ADP + Phosphoenolpyruvate + CO2 (R00341, EC 4.1.1.49). Catalysed by phosphoenolpyruvate carboxykinase (ATP): GYMC61_0658.
  Nitrate <=> Nitrite. Nitrate + Hydroquinone <=> Nitrite + Quinone + H2O (R09497, EC 1.7.5.1). Catalysed by nitrate reductase / nitrite oxidoreductase, alpha subunit: GYMC61_2635; nitrate reductase / nitrite oxidoreductase, beta subunit: GYMC61_2636; nitrate reductase gamma subunit: GYMC61_2638.
  Nitric oxide <=> Nitrous oxide. 2 Nitric oxide + 2 Ferrocytochrome c + 2 H+ <=> Nitrous oxide + 2 Ferricytochrome c + H2O (R00294, EC 1.7.2.5). Catalysed by nitric oxide reductase subunit B: GYMC61_1556.
  Acetaldehyde <=> Acetate. Acetaldehyde + NAD+ + H2O <=> Acetate + NADH + H+ (R00710, EC 1.2.1.3). Catalysed by aldehyde dehydrogenase (NAD+): GYMC61_1054, GYMC61_2307, GYMC61_2862.
  Acetaldehyde <=> Acetate. Acetaldehyde + NADP+ + H2O <=> Acetate + NADPH + H+ (R00711, EC 1.2.1.-). Catalysed by aldehyde dehydrogenase: GYMC61_3296.
  Glycolate <=> Glyoxylate. Glycolate + Oxygen <=> Glyoxylate + Hydrogen peroxide (R00475, EC 1.1.3.15). Catalysed by glycolate dehydrogenase FAD-linked subunit: GYMC61_2369; glycolate dehydrogenase FAD-binding subunit: GYMC61_2367; glycolate dehydrogenase iron-sulfur subunit: GYMC61_2368.
  Glycolate <=> Glyoxylate. Glycolate + Acceptor <=> Glyoxylate + Reduced acceptor (R00476, EC 1.1.99.14). Catalysed by glycolate dehydrogenase FAD-linked subunit: GYMC61_2369; glycolate dehydrogenase FAD-binding subunit: GYMC61_2367; glycolate dehydrogenase iron-sulfur subunit: GYMC61_2368.
  Glycolate <=> Glyoxylate. Glycolate + NAD+ <=> Glyoxylate + NADH + H+ (R00717, EC 1.1.1.26). Catalysed by glyoxylate reductase: GYMC61_3042.
  (S)-Malate <=> Glyoxylate. (S)-Malate + CoA <=> Acetyl-CoA + H2O + Glyoxylate (R00472, EC 2.3.3.9). Catalysed by malate synthase: GYMC61_2370.
  Pyruvate <=> Phosphoenolpyruvate. ATP + Pyruvate <=> ADP + Phosphoenolpyruvate (R00200, EC 2.7.1.40). Catalysed by pyruvate kinase: GYMC61_0778, GYMC61_3098.
  Pyruvate <=> Acetyl-CoA. Pyruvate + CoA + NAD+ <=> Acetyl-CoA + CO2 + NADH + H+ (R00209, EC 1.2.1.104). Catalysed by pyruvate dehydrogenase E1 component subunit alpha: GYMC61_1832, GYMC61_3319; pyruvate dehydrogenase E1 component subunit beta: GYMC61_1833, GYMC61_3318; dihydrolipoyl dehydrogenase: GYMC61_0264, GYMC61_1835; pyruvate dehydrogenase E2 component (dihydrolipoyllysine-residue acetyltransferase): GYMC61_1519, GYMC61_1834, GYMC61_3320.
  (S)-3-Hydroxybutanoyl-CoA <=> Acetoacetyl-CoA. (S)-3-Hydroxybutanoyl-CoA + NADP+ <=> Acetoacetyl-CoA + NADPH + H+ (R01976, EC 1.1.1.157). Catalysed by 3-hydroxybutyryl-CoA dehydrogenase: GYMC61_2109, GYMC61_2279, GYMC61_2861, GYMC61_3452.
  Adipyl-CoA <=> 5-Carboxy-2-pentenoyl-CoA. Adipyl-CoA + FAD <=> 5-Carboxy-2-pentenoyl-CoA + FADH2 (R06943, EC 1.3.99.-). Catalysed by acyl-CoA dehydrogenase: GYMC61_1052.
  L-Glutamate <=> L-Glutamine. 2 L-Glutamate + NADP+ <=> L-Glutamine + 2-Oxoglutarate + NADPH + H+ (R00114, EC 1.4.1.13). Catalysed by glutamate synthase (NADPH) large chain: GYMC61_2224; glutamate synthase (NADPH) small chain: GYMC61_2225.
  L-Glutamate <=> 2-Oxoglutarate. L-Glutamate + NAD+ + H2O <=> 2-Oxoglutarate + Ammonia + NADH + H+ (R00243, EC 1.4.1.2). Catalysed by glutamate dehydrogenase: GYMC61_0445, GYMC61_1045.
  2-Oxoglutarate <=> Succinyl-CoA. 2-Oxoglutarate + CoA + NAD+ <=> Succinyl-CoA + CO2 + NADH + H+ (R08549, EC 1.2.1.105). Catalysed by 2-oxoglutarate dehydrogenase E1 component: GYMC61_1796; dihydrolipoyl dehydrogenase: GYMC61_0264, GYMC61_1835; 2-oxoglutarate dehydrogenase E2 component (dihydrolipoamide succinyltransferase): GYMC61_1797.
  4-Aminobutanoate <=> Succinate semialdehyde. 4-Aminobutanoate + 2-Oxoglutarate <=> Succinate semialdehyde + L-Glutamate (R01648, EC 2.6.1.19). Catalysed by 4-aminobutyrate aminotransferase: GYMC61_2754; 4-aminobutyrate aminotransferase / (S)-3-amino-2-methylpropionate transaminase / 5-aminovalerate transaminase: GYMC61_2755.
  L-Glutamyl-tRNA(Glu) <=> (S)-4-Amino-5-oxopentanoate. L-Glutamyl-tRNA(Glu) + NADPH + H+ <=> (S)-4-Amino-5-oxopentanoate + tRNA(Glu) + NADP+ (R04109, EC 1.2.1.70). Catalysed by glutamyl-tRNA reductase: GYMC61_0870.
  (S)-4-Amino-5-oxopentanoate <=> 5-Aminolevulinate. 5-Aminolevulinate <=> (S)-4-Amino-5-oxopentanoate (R02272, EC 5.4.3.8). Catalysed by glutamate-1-semialdehyde 2,1-aminomutase: GYMC61_0875, GYMC61_1356.
  5-Aminolevulinate <=> Porphobilinogen. 2 5-Aminolevulinate <=> Porphobilinogen + 2 H2O (R00036, EC 4.2.1.24). Catalysed by porphobilinogen synthase: GYMC61_0874.
  Porphobilinogen <=> Hydroxymethylbilane. 4 Porphobilinogen + H2O <=> Hydroxymethylbilane + 4 Ammonia (R00084, EC 2.5.1.61). Catalysed by hydroxymethylbilane synthase: GYMC61_0872.
  Hydroxymethylbilane <=> Uroporphyrinogen III. Hydroxymethylbilane <=> Uroporphyrinogen III + H2O (R03165, EC 4.2.1.75). Catalysed by uroporphyrinogen-III synthase: GYMC61_0873, GYMC61_2640.
  Uroporphyrinogen III <=> Precorrin 2. 2 S-Adenosyl-L-methionine + Uroporphyrinogen III <=> 2 S-Adenosyl-L-homocysteine + Precorrin 2 (R03194, EC 2.1.1.107). Catalysed by uroporphyrin-III C-methyltransferase: GYMC61_1290, GYMC61_2603.
  Isocitrate <=> Glyoxylate. Isocitrate <=> Succinate + Glyoxylate (R00479, EC 4.1.3.1). Catalysed by isocitrate/methylisocitrate lyase: GYMC61_1480.
  3-Phospho-D-glycerate <=> 3-Phosphonooxypyruvate. 3-Phospho-D-glycerate + NAD+ <=> 3-Phosphonooxypyruvate + NADH + H+ (R01513, EC 1.1.1.95). Catalysed by D-3-phosphoglycerate dehydrogenase / 2-oxoglutarate reductase: GYMC61_0432.
  Glycerone phosphate <=> Methylglyoxal. Glycerone phosphate <=> Methylglyoxal + Orthophosphate (R01016, EC 4.2.3.3). Catalysed by methylglyoxal synthase: GYMC61_0496.
  D-Ribose 5-phosphate <=> 5-Phospho-alpha-D-ribose 1-diphosphate. ATP + D-Ribose 5-phosphate <=> AMP + 5-Phospho-alpha-D-ribose 1-diphosphate (R01049, EC 2.7.6.1). Catalysed by ribose-phosphate pyrophosphokinase: GYMC61_0044.
  Glutaryl-CoA <=> Glutaconyl-1-CoA. Glutaryl-CoA + Acceptor <=> Glutaconyl-1-CoA + Reduced acceptor (R05579, EC 1.3.99.32). Catalysed by glutaryl-CoA dehydrogenase (non-decarboxylating): GYMC61_1327.
  D-Lysine <=> 6-Amino-2-oxohexanoate. D-Lysine + 2-Oxo acid <=> 6-Amino-2-oxohexanoate + D-Amino acid (R02851, EC 2.6.1.21). Catalysed by D-alanine transaminase: GYMC61_1476.
  L-Serine <=> O-Acetyl-L-serine. L-Serine + Acetyl-CoA <=> O-Acetyl-L-serine + CoA (R00586, EC 2.3.1.30). Catalysed by serine O-acetyltransferase: GYMC61_0085.
  Hydrogen sulfide + O-Acetyl-L-serine <=> Acetate + L-Cysteine. O-Acetyl-L-serine + Hydrogen sulfide <=> L-Cysteine + Acetate (R00897, EC 2.5.1.47). Catalysed by cysteine synthase: GYMC61_0065, GYMC61_2361.
  L-Serine <=> 5,10-Methylenetetrahydromethanopterin. L-Serine + 5,6,7,8-Tetrahydromethanopterin <=> 5,10-Methylenetetrahydromethanopterin + Glycine + H2O (R09099, EC 2.1.2.1). Catalysed by glycine hydroxymethyltransferase: GYMC61_3425.
  2-Phospho-D-glycerate <=> 3-Phospho-D-glycerate (R01518, EC 5.4.2.12). Catalysed by 2,3-bisphosphoglycerate-independent phosphoglycerate mutase: GYMC61_3134.
  alpha-D-Glucose 6-phosphate <=> beta-D-Fructose 6-phosphate (R02740, EC 5.3.1.9). Catalysed by glucose-6-phosphate isomerase: GYMC61_3003.
  2,5-Dihydroxybenzoate <=> Maleylpyruvate. 2,5-Dihydroxybenzoate + Oxygen <=> Maleylpyruvate (R02656, EC 1.13.11.4). Catalysed by gentisate 1,2-dioxygenase: GYMC61_2254, GYMC61_2286, GYMC61_2315.
  Formate <=> CO2. Formate + NAD+ <=> H+ + CO2 + NADH (R00519, EC 1.17.1.9). Catalysed by formate dehydrogenase major subunit: GYMC61_1341.
  3-Hydroxybenzoate <=> 2,5-Dihydroxybenzoate. 3-Hydroxybenzoate + Oxygen + NADH + H+ <=> 2,5-Dihydroxybenzoate + NAD+ + H2O (R02589, EC 1.14.13.24). Catalysed by 3-hydroxybenzoate 6-monooxygenase: GYMC61_2253.
  S-(Hydroxymethyl)glutathione <=> S-Formylglutathione. S-(Hydroxymethyl)glutathione + NAD+ <=> S-Formylglutathione + NADH + H+ (R06983, EC 1.1.1.284). Catalysed by S-(hydroxymethyl)glutathione dehydrogenase / alcohol dehydrogenase: GYMC61_0742.
  D-Gluconic acid <=> 6-Phospho-D-gluconate. ATP + D-Gluconic acid <=> ADP + 6-Phospho-D-gluconate (R01737, EC 2.7.1.12). Catalysed by gluconokinase: GYMC61_2781.
  L-Aspartate 4-semialdehyde <=> (2S,4S)-4-Hydroxy-2,3,4,5-tetrahydrodipicolinate. L-Aspartate 4-semialdehyde + Pyruvate <=> (2S,4S)-4-Hydroxy-2,3,4,5-tetrahydrodipicolinate + H2O (R10147, EC 4.3.3.7). Catalysed by 4-hydroxy-tetrahydrodipicolinate synthase: GYMC61_2062, GYMC61_3111.
  3-Hydroxypimeloyl-CoA <=> 3-Oxopimeloyl-CoA. 3-Hydroxypimeloyl-CoA + NAD+ <=> 3-Oxopimeloyl-CoA + NADH + H+ (R05305, EC 1.1.1.35). Catalysed by 3-hydroxyacyl-CoA dehydrogenase: GYMC61_3088.
  3-Oxopimeloyl-CoA <=> Glutaryl-CoA. 3-Oxopimeloyl-CoA + CoA <=> Glutaryl-CoA + Acetyl-CoA (R05586, EC 2.3.1.16). Catalysed by acetyl-CoA acyltransferase: GYMC61_0739, GYMC61_2110, GYMC61_3087.
  Urea <=> HCO3- + Ammonia. Urea + 2 H2O <=> HCO3- + 2 Ammonia (R13420, EC 3.5.1.5). Catalysed by urease subunit alpha: GYMC61_2771; urease subunit beta: GYMC61_2772; urease subunit gamma: GYMC61_2773.
  Ammonia <=> L-Glutamine. ATP + L-Glutamate + Ammonia <=> ADP + Orthophosphate + L-Glutamine (R00253, EC 6.3.1.2). Catalysed by glutamine synthetase: GYMC61_2117, GYMC61_2480.
  Acrylic acid <=> Acrylamide. Acrylic acid + Ammonia <=> Acrylamide + H2O (R05551, EC 3.5.1.4). Catalysed by amidase: GYMC61_0412.
  3'-Phosphoadenylyl sulfate <=> Adenylyl sulfate. 3'-Phosphoadenylyl sulfate + H2O <=> Adenylyl sulfate + Orthophosphate (R00508, EC 3.1.3.7). Catalysed by bifunctional oligoribonuclease and PAP phosphatase NrnA: GYMC61_0770.
  O-Succinyl-L-homoserine + Hydrogen sulfide <=> L-Homocysteine + Succinate (R01288, EC 2.5.1.48). Catalysed by cystathionine gamma-synthase: GYMC61_1667.
  Hydrogen sulfide <=> Polysulfide. n Hydrogen sulfide + n Quinone <=> Polysulfide + n Hydroquinone (R10152, EC 1.8.5.4). Catalysed by sulfide:quinone oxidoreductase: GYMC61_2915.
  Thiosulfate <=> Sulfite. Thiosulfate + Cyanide ion <=> Sulfite + Thiocyanate (R01931, EC 2.8.1.1). Catalysed by thiosulfate/3-mercaptopyruvate sulfurtransferase: GYMC61_2395.
  D-Glucose 1-phosphate <=> UDP-glucose. UTP + D-Glucose 1-phosphate <=> Diphosphate + UDP-glucose (R00289, EC 2.7.7.9). Catalysed by UTP--glucose-1-phosphate uridylyltransferase: GYMC61_3361, GYMC61_3380.
  UDP-glucose <=> UDP-glucuronate. UDP-glucose + H2O + 2 NAD+ <=> UDP-glucuronate + 2 NADH + 2 H+ (R00286, EC 1.1.1.22). Catalysed by UDPglucose 6-dehydrogenase: GYMC61_1642, GYMC61_3344.
  Ethanol <=> Acetaldehyde. Ethanol + NAD+ <=> Acetaldehyde + NADH + H+ (R00754, EC 1.1.1.1). Catalysed by S-(hydroxymethyl)glutathione dehydrogenase / alcohol dehydrogenase: GYMC61_0742.
  D-Fructose 1-phosphate <=> Glycerone phosphate. D-Fructose 1-phosphate <=> Glycerone phosphate + D-Glyceraldehyde (R02568, EC 4.1.2.13). Catalysed by fructose-bisphosphate aldolase, class II: GYMC61_3443.
  alpha-D-Glucose <=> beta-D-Glucose (R01602, EC 5.1.3.3). Catalysed by aldose 1-epimerase: GYMC61_2713, GYMC61_2723.
  beta-D-Glucose <=> beta-D-Glucose 6-phosphate. ATP + beta-D-Glucose <=> ADP + beta-D-Glucose 6-phosphate (R01600, EC 2.7.1.2). Catalysed by glucokinase: GYMC61_0195.
  alpha-D-Glucose <=> alpha-D-Glucose 6-phosphate. ATP + alpha-D-Glucose <=> ADP + alpha-D-Glucose 6-phosphate (R01786, EC 2.7.1.2). Catalysed by glucokinase: GYMC61_0195.
  D-Glucose 1-phosphate <=> alpha-D-Glucose 6-phosphate (R00959, EC 5.4.2.2). Catalysed by phosphoglucomutase: GYMC61_1388; phosphomannomutase / phosphoglucomutase: GYMC61_1242.
  Butanal <=> Butanoyl-CoA. Butanal + CoA + NAD+ <=> Butanoyl-CoA + NADH + H+ (R01172, EC 1.2.1.10). Catalysed by acetaldehyde dehydrogenase: GYMC61_2297.
  Butanoyl-CoA <=> Crotonoyl-CoA. Butanoyl-CoA + FAD <=> FADH2 + Crotonoyl-CoA (R01175, EC 1.3.8.1). Catalysed by butyryl-CoA dehydrogenase: GYMC61_3450.
  Benzoyl phosphate <=> Benzoate. Benzoyl phosphate + H2O <=> Benzoate + Orthophosphate (R01421, EC 3.6.1.7). Catalysed by acylphosphatase: GYMC61_1288.
  L-Homoserine <=> O-Phospho-L-homoserine. ATP + L-Homoserine <=> ADP + O-Phospho-L-homoserine (R01771, EC 2.7.1.39). Catalysed by homoserine kinase: GYMC61_3039.
  O-Phospho-L-homoserine <=> L-Threonine. O-Phospho-L-homoserine + H2O <=> L-Threonine + Orthophosphate (R01466, EC 4.2.3.1). Catalysed by threonine synthase: GYMC61_2573, GYMC61_3040.
  L-Homoserine <=> L-Aspartate 4-semialdehyde. L-Homoserine + NAD+ <=> L-Aspartate 4-semialdehyde + NADH + H+ (R01773, EC 1.1.1.3). Catalysed by homoserine dehydrogenase: GYMC61_3041.
  L-Homoserine <=> L-Aspartate 4-semialdehyde. L-Homoserine + NADP+ <=> L-Aspartate 4-semialdehyde + NADPH + H+ (R01775, EC 1.1.1.3). Catalysed by homoserine dehydrogenase: GYMC61_3041.
  L-Homoserine <=> O-Succinyl-L-homoserine. Succinyl-CoA + L-Homoserine <=> CoA + O-Succinyl-L-homoserine (R01777, EC 2.3.1.46). Catalysed by homoserine O-succinyltransferase/O-acetyltransferase: GYMC61_2599.
  (S)-Lactate <=> Pyruvate. (S)-Lactate + NAD+ <=> Pyruvate + NADH + H+ (R00703, EC 1.1.1.27). Catalysed by L-lactate dehydrogenase: GYMC61_1361.
  4-Hydroxyphenylacetate <=> 3,4-Dihydroxyphenylacetate. 4-Hydroxyphenylacetate + Oxygen + NADH + H+ <=> 3,4-Dihydroxyphenylacetate + NAD+ + H2O (R02698, EC 1.14.14.9). Catalysed by 4-hydroxyphenylacetate 3-monooxygenase: GYMC61_3113.
  N-Succinyl-LL-2,6-diaminoheptanedioate <=> LL-2,6-Diaminoheptanedioate. N-Succinyl-LL-2,6-diaminoheptanedioate + H2O <=> Succinate + LL-2,6-Diaminoheptanedioate (R02734, EC 3.5.1.18). Catalysed by succinyl-diaminopimelate desuccinylase: GYMC61_0677.
  LL-2,6-Diaminoheptanedioate <=> meso-2,6-Diaminoheptanedioate (R02735, EC 5.1.1.7). Catalysed by diaminopimelate epimerase: GYMC61_3033.
  meso-2,6-Diaminoheptanedioate <=> L-Lysine. meso-2,6-Diaminoheptanedioate <=> L-Lysine + CO2 (R00451, EC 4.1.1.20). Catalysed by diaminopimelate decarboxylase: GYMC61_0382.
  D-Fructose <=> D-Fructose 1-phosphate. Protein N(pi)-phospho-L-histidine + D-Fructose <=> Protein histidine + D-Fructose 1-phosphate (R03232, EC 2.7.1.202). Catalysed by fructose PTS system EIIBC or EIIC component: GYMC61_2649.
  D-Allose 6-phosphate <=> D-Allulose 6-phosphate (R09030, EC 5.3.1.6). Catalysed by ribose 5-phosphate isomerase B: GYMC61_3427.
  3-Hydroxy-3-(4-methylpent-3-en-1-yl)glutaryl-CoA <=> 7-Methyl-3-oxo-6-octenoyl-CoA. 3-Hydroxy-3-(4-methylpent-3-en-1-yl)glutaryl-CoA <=> 7-Methyl-3-oxo-6-octenoyl-CoA + Acetate (R08090, EC 4.1.3.4). Catalysed by hydroxymethylglutaryl-CoA lyase: GYMC61_2443, GYMC61_3564.
  7-Methyl-3-oxo-6-octenoyl-CoA <=> 5-Methylhex-4-enoyl-CoA + Acetyl-CoA. 7-Methyl-3-oxo-6-octenoyl-CoA + CoA <=> 5-Methylhex-4-enoyl-CoA + Acetyl-CoA (R08091, EC 2.3.1.16). Catalysed by acetyl-CoA acyltransferase: GYMC61_0739, GYMC61_2110, GYMC61_3087.
  (2E)-5-Methylhexa-2,4-dienoyl-CoA <=> 3-Hydroxy-5-methylhex-4-enoyl-CoA. (2E)-5-Methylhexa-2,4-dienoyl-CoA + H2O <=> 3-Hydroxy-5-methylhex-4-enoyl-CoA (R08093, EC 4.2.1.17). Catalysed by enoyl-CoA hydratase: GYMC61_2864.
  5-Methyl-3-oxo-4-hexenoyl-CoA <=> 3-Methylcrotonyl-CoA. 5-Methyl-3-oxo-4-hexenoyl-CoA + CoA <=> 3-Methylcrotonyl-CoA + Acetyl-CoA (R08095, EC 2.3.1.16). Catalysed by acetyl-CoA acyltransferase: GYMC61_0739, GYMC61_2110, GYMC61_3087.
  O-Phospho-L-serine <=> 3-Phosphonooxypyruvate. O-Phospho-L-serine + 2-Oxoglutarate <=> 3-Phosphonooxypyruvate + L-Glutamate (R04173, EC 2.6.1.52). Catalysed by phosphoserine aminotransferase: GYMC61_1454.
  2,3,4,5-Tetrahydrodipicolinate <=> (2S,4S)-4-Hydroxy-2,3,4,5-tetrahydrodipicolinate. 2,3,4,5-Tetrahydrodipicolinate + NAD+ + H2O <=> (2S,4S)-4-Hydroxy-2,3,4,5-tetrahydrodipicolinate + NADH + H+ (R04198, EC 1.17.1.8). Catalysed by 4-hydroxy-tetrahydrodipicolinate reductase: GYMC61_0495.
  2,3,4,5-Tetrahydrodipicolinate <=> (2S,4S)-4-Hydroxy-2,3,4,5-tetrahydrodipicolinate. 2,3,4,5-Tetrahydrodipicolinate + NADP+ + H2O <=> (2S,4S)-4-Hydroxy-2,3,4,5-tetrahydrodipicolinate + NADPH + H+ (R04199, EC 1.17.1.8). Catalysed by 4-hydroxy-tetrahydrodipicolinate reductase: GYMC61_0495.
  N-Succinyl-LL-2,6-diaminoheptanedioate <=> N-Succinyl-2-L-amino-6-oxoheptanedioate. N-Succinyl-LL-2,6-diaminoheptanedioate + 2-Oxoglutarate <=> N-Succinyl-2-L-amino-6-oxoheptanedioate + L-Glutamate (R04475, EC 2.6.1.17). Catalysed by acetylornithine/N-succinyldiaminopimelate aminotransferase: GYMC61_1596.
  Chloroacetaldehyde <=> Chloroacetic acid. Chloroacetaldehyde + NAD+ + H2O <=> Chloroacetic acid + NADH + H+ (R05286, EC 1.2.1.3). Catalysed by aldehyde dehydrogenase (NAD+): GYMC61_1054, GYMC61_2307, GYMC61_2862.
  trans-3-Chloro-2-propene-1-ol <=> trans-3-Chloroallyl aldehyde. trans-3-Chloro-2-propene-1-ol + NAD+ <=> trans-3-Chloroallyl aldehyde + NADH + H+ (R05233, EC 1.1.1.1). Catalysed by S-(hydroxymethyl)glutathione dehydrogenase / alcohol dehydrogenase: GYMC61_0742.
  trans-3-Chloroallyl aldehyde <=> trans-3-Chloroacrylic acid. trans-3-Chloroallyl aldehyde + H2O <=> trans-3-Chloroacrylic acid + 2 H+ (R05237, EC 1.2.1.3). Catalysed by aldehyde dehydrogenase (NAD+): GYMC61_1054, GYMC61_2307, GYMC61_2862.
  cis-3-Chloro-2-propene-1-ol <=> cis-3-Chloroallyl aldehyde. cis-3-Chloro-2-propene-1-ol + NAD+ <=> cis-3-Chloroallyl aldehyde + NADH + H+ (R05234, EC 1.1.1.1). Catalysed by S-(hydroxymethyl)glutathione dehydrogenase / alcohol dehydrogenase: GYMC61_0742.
  cis-3-Chloroallyl aldehyde <=> cis-3-Chloroacrylic acid. cis-3-Chloroallyl aldehyde + H2O <=> cis-3-Chloroacrylic acid + 2 H+ (R05238, EC 1.2.1.3). Catalysed by aldehyde dehydrogenase (NAD+): GYMC61_1054, GYMC61_2307, GYMC61_2862.
  Benzoylacetyl-CoA <=> Benzoyl-CoA. Benzoylacetyl-CoA + CoA <=> Benzoyl-CoA + Acetyl-CoA (R05506, EC 2.3.1.16). Catalysed by acetyl-CoA acyltransferase: GYMC61_0739, GYMC61_2110, GYMC61_3087.
  3-(3-Hydroxyphenyl)propanoic acid <=> 3-(2,3-Dihydroxyphenyl)propanoate. 3-(3-Hydroxyphenyl)propanoic acid + Oxygen + NADH + H+ <=> 3-(2,3-Dihydroxyphenyl)propanoate + H2O + NAD+ (R06786, EC 1.14.13.127). Catalysed by 3-(3-hydroxy-phenyl)propionate hydroxylase: GYMC61_2290, GYMC61_2311.
  D-Mannonate <=> 2-Dehydro-3-deoxy-D-gluconate. D-Mannonate <=> 2-Dehydro-3-deoxy-D-gluconate + H2O (R05606, EC 4.2.1.8). Catalysed by mannonate dehydratase: GYMC61_2699.
  1-Hydroxymethylnaphthalene <=> 1-Naphthaldehyde. 1-Hydroxymethylnaphthalene + NAD+ <=> 1-Naphthaldehyde + NADH + H+ (R06917, EC 1.1.1.1). Catalysed by S-(hydroxymethyl)glutathione dehydrogenase / alcohol dehydrogenase: GYMC61_0742.
  (2-Naphthyl)methanol <=> 2-Naphthaldehyde. (2-Naphthyl)methanol + NAD+ <=> 2-Naphthaldehyde + NADH + H+ (R06927, EC 1.1.1.1). Catalysed by S-(hydroxymethyl)glutathione dehydrogenase / alcohol dehydrogenase: GYMC61_0742.
  2-Phenylacetamide <=> Phenylacetic acid. 2-Phenylacetamide + H2O <=> Phenylacetic acid + Ammonia (R02540, EC 3.5.1.4). Catalysed by amidase: GYMC61_0412.
  Benzamide <=> Benzoate. Benzamide + H2O <=> Benzoate + Ammonia (R05590, EC 3.5.1.4). Catalysed by amidase: GYMC61_0412.
  scyllo-Inositol <=> 2,4,6/3,5-Pentahydroxycyclohexanone. scyllo-Inositol + NADP+ <=> 2,4,6/3,5-Pentahydroxycyclohexanone + NADPH + H+ (R09954, EC 1.1.1.-). Catalysed by scyllo-inositol 2-dehydrogenase (NADP+): GYMC61_3322.
  3,24-Dioxocholest-4-en-26-oyl-CoA <=> 3-Oxochol-4-en-24-oyl-CoA. 3,24-Dioxocholest-4-en-26-oyl-CoA + CoA <=> 3-Oxochol-4-en-24-oyl-CoA + Propanoyl-CoA (R13467, EC 2.3.1.16). Catalysed by acetyl-CoA acyltransferase: GYMC61_0739, GYMC61_2110, GYMC61_3087.
  3,22-Dioxochol-4-en-24-oyl-CoA <=> 3-Oxopregnene-20-carboxyl-CoA. 3,22-Dioxochol-4-en-24-oyl-CoA + CoA <=> 3-Oxopregnene-20-carboxyl-CoA + Acetyl-CoA (R13471, EC 2.3.1.16). Catalysed by acetyl-CoA acyltransferase: GYMC61_0739, GYMC61_2110, GYMC61_3087.
  3-[(3aS,4S,5R,7aS)-5-Hydroxy-7a-methyl-1-oxooctahydro-1H-inden-4-yl]-3-oxopropanoyl-CoA <=> (3aS,4S,5R,7aS)-5-Hydroxy-7a-methyl-1-oxooctahydro-1H-indene-4-carboxyl-CoA + Acetyl-CoA. 3-[(3aS,4S,5R,7aS)-5-Hydroxy-7a-methyl-1-oxooctahydro-1H-inden-4-yl]-3-oxopropanoyl-CoA + CoA <=> (3aS,4S,5R,7aS)-5-Hydroxy-7a-methyl-1-oxooctahydro-1H-indene-4-carboxyl-CoA + Acetyl-CoA (R13479, EC 2.3.1.16). Catalysed by acetyl-CoA acyltransferase: GYMC61_0739, GYMC61_2110, GYMC61_3087.
  9-Carboxy-6-methyl-3,7-dioxononanoyl-CoA <=> 7-Carboxy-4-methyl-5-oxoheptanoyl-CoA. 9-Carboxy-6-methyl-3,7-dioxononanoyl-CoA + CoA <=> 7-Carboxy-4-methyl-5-oxoheptanoyl-CoA + Acetyl-CoA (R13483, EC 2.3.1.16). Catalysed by acetyl-CoA acyltransferase: GYMC61_0739, GYMC61_2110, GYMC61_3087.

## Other genes on the map
  GYMC61_1703: ferredoxin [K04755]

## Modules complete in this genome
  Pentose phosphate pathway, non-oxidative phase, fructose-6P => ribose-5P (M00007)
  Assimilatory sulfate reduction, sulfate => H2S (M00176)
  Homoprotocatechuate degradation, homoprotocatechuate => 2-oxohept-3-enedioate (M00533)
  Assimilatory nitrate reduction, nitrate => ammonia (M00531)
  Phosphate acetyltransferase-acetate kinase pathway, acetyl-CoA => acetate (M00579)

## Related pathways
  Glycolysis / Gluconeogenesis; Citrate cycle (TCA cycle); Pentose phosphate pathway; Fructose and mannose metabolism; Ascorbate and aldarate metabolism; Purine metabolism; Glycine, serine and threonine metabolism; Lysine biosynthesis; Lysine degradation; Tyrosine metabolism; Phenylalanine metabolism; Benzoate degradation; Inositol phosphate metabolism; Pyruvate metabolism; Dioxin degradation; Xylene degradation; Chloroalkane and chloroalkene degradation; Naphthalene degradation; Aminobenzoate degradation; Glyoxylate and dicarboxylate metabolism; Styrene degradation; Methane metabolism; Carbon fixation by Calvin cycle; Other carbon fixation pathways; Vitamin B6 metabolism; Nicotinate and nicotinamide metabolism; Pinene, camphor and geraniol degradation; Nitrogen metabolism; Sulfur metabolism; Caprolactam degradation
